bin6.mdl (vicru93/Community-scale-metabolic-modelling-in-AD): Reactions with no subsystem
Organism: an organism or community that the file does not name
99 reactions and 250 genes.

1. anteisoheptadecanoyl-Diacylglycerol kinase (rxn10254_c0), EC 2.7.1.107
   ATP + 1,2-Dianteisoheptadecanoyl-sn-glycerol <=> ADP + 1,2-dianteisoheptadecanoyl-sn-glycerol 3-phosphate  (cytosol)
   Genes: bin6.fa_assembly.RAST.CDS.2196 and bin6.fa_assembly.RAST.CDS.2196_mRNA

2. anteisoheptadecanoyl-phosphatidate cytidylyltransferase (rxn10221_c0), EC 2.7.7.41
   CTP + 1,2-dianteisoheptadecanoyl-sn-glycerol 3-phosphate => PPi + H+ + CDP-1,2-dianteisoheptadecanoylglycerol  (cytosol)
   Genes: bin6.fa_assembly.RAST.CDS.183 and bin6.fa_assembly.RAST.CDS.183_mRNA

3. isoheptadecanoyl-1-acylglycerol-3-phosphate O-acyltransferase (rxn10214_c0), EC 2.3.1.51
   fa11coa + 1-isoheptadecanoyl-sn-glycerol 3-phosphate => CoA + H+ + 1,2-diisoheptadecanoyl-sn-glycerol 3-phosphate  (cytosol)
   Genes: bin6.fa_assembly.RAST.CDS.1259

4. isoheptadecanoyl-Diacylglycerol kinase (rxn10253_c0), EC 2.7.1.107
   ATP + 1,2-Diisoheptadecanoyl-sn-glycerol <=> ADP + 1,2-diisoheptadecanoyl-sn-glycerol 3-phosphate  (cytosol)
   Genes: bin6.fa_assembly.RAST.CDS.2196 and bin6.fa_assembly.RAST.CDS.2196_mRNA

5. isoheptadecanoyl-phosphatidate cytidylyltransferase (rxn10220_c0), EC 2.7.7.41
   CTP + 1,2-diisoheptadecanoyl-sn-glycerol 3-phosphate => PPi + H+ + CDP-1,2-diisoheptadecanoylglycerol  (cytosol)
   Genes: bin6.fa_assembly.RAST.CDS.183 and bin6.fa_assembly.RAST.CDS.183_mRNA

6. Gly-Phe aminopeptidase (rxn12846_c0), EC 3.4.11.2
   H2O + Gly-Phe <=> Glycine + L-Phenylalanine  (cytosol)
   Genes: (bin6.fa_assembly.RAST.CDS.1238_mRNA and bin6.fa_assembly.RAST.CDS.1238) or (bin6.fa_assembly.RAST.CDS.1196 and bin6.fa_assembly.RAST.CDS.1196_mRNA)

7. aminopeptidase (rxn12641_c0), EC 3.4.13.18
   H2O + L-alanylglycine <=> Glycine + L-Alanine  (cytosol)
   Genes: (bin6.fa_assembly.RAST.CDS.1238_mRNA and bin6.fa_assembly.RAST.CDS.1238) or (bin6.fa_assembly.RAST.CDS.1196 and bin6.fa_assembly.RAST.CDS.1196_mRNA)

8. Gly-Try aminopeptidase (rxn12847_c0), EC 3.4.11.2
   H2O + Gly-Tyr <=> Glycine + L-Tyrosine  (cytosol)
   Genes: (bin6.fa_assembly.RAST.CDS.1238_mRNA and bin6.fa_assembly.RAST.CDS.1238) or (bin6.fa_assembly.RAST.CDS.1196 and bin6.fa_assembly.RAST.CDS.1196_mRNA)

9. aminopeptidase (rxn12646_c0), EC 3.4.13.18
   H2O + Gly-Gln <=> Glycine + L-Glutamine  (cytosol)
   Genes: (bin6.fa_assembly.RAST.CDS.1238_mRNA and bin6.fa_assembly.RAST.CDS.1238) or (bin6.fa_assembly.RAST.CDS.1196 and bin6.fa_assembly.RAST.CDS.1196_mRNA)

10. Gly-Cys aminopeptidase (rxn12844_c0), EC 3.4.11.2
   H2O + Gly-Cys <=> Glycine + L-Cysteine  (cytosol)
   Genes: (bin6.fa_assembly.RAST.CDS.1238_mRNA and bin6.fa_assembly.RAST.CDS.1238) or (bin6.fa_assembly.RAST.CDS.1196 and bin6.fa_assembly.RAST.CDS.1196_mRNA)

11. Protein synthesis (B. subtilis) (rxn05296_c0)
   0.388589 L-Glutamate + 27.685 H2O + 35.595 ATP + 0.904338 Glycine + 0.759012 L-Alanine + 0.506271 L-Lysine + 0.356206 L-Aspartate + 0.437557 L-Arginine + 0.388589 L-Glutamine + 0.318295 L-Serine + 0.226677 L-Methionine + 0.0837204 L-Tryptophan + 0.274066 L-Phenylalanine + 0.21404 L-Tyrosine + 0.135058 L-Cysteine + 0.665814 L-Leucine + 0.140587 L-Histidine + 0.326983 L-Proline + 0.356206 L-Asparagine + 0.624744 L-Valine + 0.374372 L-Threonine + 0.428869 L-Isoleucine => Protein + 35.595 ADP + 35.595 Phosphate + 35.595 H+  (cytosol)
   Genes: bin6.fa_assembly.RAST.CDS.2020_mRNA and bin6.fa_assembly.RAST.CDS.1659 and bin6.fa_assembly.RAST.CDS.778 and bin6.fa_assembly.RAST.CDS.2018 and bin6.fa_assembly.RAST.CDS.711_mRNA and bin6.fa_assembly.RAST.CDS.1324 and bin6.fa_assembly.RAST.CDS.2022 and bin6.fa_assembly.RAST.CDS.1232 and bin6.fa_assembly.RAST.CDS.2258_mRNA and bin6.fa_assembly.RAST.CDS.250_mRNA and bin6.fa_assembly.RAST.CDS.1995_mRNA and bin6.fa_assembly.RAST.CDS.1092_mRNA and bin6.fa_assembly.RAST.CDS.1999 and bin6.fa_assembly.RAST.CDS.986 and bin6.fa_assembly.RAST.CDS.1866_mRNA and bin6.fa_assembly.RAST.CDS.12 and bin6.fa_assembly.RAST.CDS.1239_mRNA and bin6.fa_assembly.RAST.CDS.889 and bin6.fa_assembly.RAST.CDS.2020 and bin6.fa_assembly.RAST.CDS.960 and bin6.fa_assembly.RAST.CDS.2033_mRNA and bin6.fa_assembly.RAST.CDS.666_mRNA and bin6.fa_assembly.RAST.CDS.1241 and bin6.fa_assembly.RAST.CDS.779 and bin6.fa_assembly.RAST.CDS.2399 and bin6.fa_assembly.RAST.CDS.1865_mRNA and bin6.fa_assembly.RAST.CDS.1092 and bin6.fa_assembly.RAST.CDS.2018_mRNA and bin6.fa_assembly.RAST.CDS.1233_mRNA and bin6.fa_assembly.RAST.CDS.2016 and bin6.fa_assembly.RAST.CDS.1999_mRNA and bin6.fa_assembly.RAST.CDS.2397_mRNA and bin6.fa_assembly.RAST.CDS.1991 and bin6.fa_assembly.RAST.CDS.1240 and bin6.fa_assembly.RAST.CDS.1279 and bin6.fa_assembly.RAST.CDS.940 and bin6.fa_assembly.RAST.CDS.298_mRNA and bin6.fa_assembly.RAST.CDS.1819 and bin6.fa_assembly.RAST.CDS.778_mRNA and bin6.fa_assembly.RAST.CDS.1233 and bin6.fa_assembly.RAST.CDS.1324_mRNA and bin6.fa_assembly.RAST.CDS.1994_mRNA and bin6.fa_assembly.RAST.CDS.1865 and bin6.fa_assembly.RAST.CDS.1230_mRNA and bin6.fa_assembly.RAST.CDS.673_mRNA and bin6.fa_assembly.RAST.CDS.1868_mRNA and bin6.fa_assembly.RAST.CDS.1230 and bin6.fa_assembly.RAST.CDS.2399_mRNA and bin6.fa_assembly.RAST.CDS.1655 and bin6.fa_assembly.RAST.CDS.2401 and bin6.fa_assembly.RAST.CDS.690_mRNA and bin6.fa_assembly.RAST.CDS.1239 and bin6.fa_assembly.RAST.CDS.298 and bin6.fa_assembly.RAST.CDS.2397 and bin6.fa_assembly.RAST.CDS.769_mRNA and bin6.fa_assembly.RAST.CDS.1876_mRNA and bin6.fa_assembly.RAST.CDS.330_mRNA and bin6.fa_assembly.RAST.CDS.742_mRNA and bin6.fa_assembly.RAST.CDS.1235 and bin6.fa_assembly.RAST.CDS.769 and bin6.fa_assembly.RAST.CDS.1240_mRNA and bin6.fa_assembly.RAST.CDS.2016_mRNA and bin6.fa_assembly.RAST.CDS.795 and bin6.fa_assembly.RAST.CDS.941_mRNA and bin6.fa_assembly.RAST.CDS.2183_mRNA and bin6.fa_assembly.RAST.CDS.182 and bin6.fa_assembly.RAST.CDS.61_mRNA and bin6.fa_assembly.RAST.CDS.1231_mRNA and bin6.fa_assembly.RAST.CDS.1279_mRNA and bin6.fa_assembly.RAST.CDS.1840 and bin6.fa_assembly.RAST.CDS.1429 and bin6.fa_assembly.RAST.CDS.711 and bin6.fa_assembly.RAST.CDS.2225_mRNA and bin6.fa_assembly.RAST.CDS.250 and bin6.fa_assembly.RAST.CDS.1657 and bin6.fa_assembly.RAST.CDS.400_mRNA and bin6.fa_assembly.RAST.CDS.2015_mRNA and bin6.fa_assembly.RAST.CDS.1819_mRNA and bin6.fa_assembly.RAST.CDS.1232_mRNA and bin6.fa_assembly.RAST.CDS.779_mRNA and bin6.fa_assembly.RAST.CDS.1690_mRNA and bin6.fa_assembly.RAST.CDS.1429_mRNA and bin6.fa_assembly.RAST.CDS.2021_mRNA and bin6.fa_assembly.RAST.CDS.673 and bin6.fa_assembly.RAST.CDS.2019 and bin6.fa_assembly.RAST.CDS.690 and bin6.fa_assembly.RAST.CDS.2258 and bin6.fa_assembly.RAST.CDS.742 and bin6.fa_assembly.RAST.CDS.940_mRNA and bin6.fa_assembly.RAST.CDS.1868 and bin6.fa_assembly.RAST.CDS.666 and bin6.fa_assembly.RAST.CDS.1840_mRNA and bin6.fa_assembly.RAST.CDS.2398 and bin6.fa_assembly.RAST.CDS.1771 and bin6.fa_assembly.RAST.CDS.362 and bin6.fa_assembly.RAST.CDS.2023 and bin6.fa_assembly.RAST.CDS.1231 and bin6.fa_assembly.RAST.CDS.326_mRNA and bin6.fa_assembly.RAST.CDS.1449 and bin6.fa_assembly.RAST.CDS.2401_mRNA and bin6.fa_assembly.RAST.CDS.749 and bin6.fa_assembly.RAST.CDS.2400_mRNA and bin6.fa_assembly.RAST.CDS.1771_mRNA and bin6.fa_assembly.RAST.CDS.2225 and bin6.fa_assembly.RAST.CDS.1235_mRNA and bin6.fa_assembly.RAST.CDS.1657_mRNA and bin6.fa_assembly.RAST.CDS.795_mRNA and bin6.fa_assembly.RAST.CDS.12_mRNA and bin6.fa_assembly.RAST.CDS.1690 and bin6.fa_assembly.RAST.CDS.2398_mRNA and bin6.fa_assembly.RAST.CDS.961 and bin6.fa_assembly.RAST.CDS.1876 and bin6.fa_assembly.RAST.CDS.140 and bin6.fa_assembly.RAST.CDS.1866 and bin6.fa_assembly.RAST.CDS.141 and bin6.fa_assembly.RAST.CDS.941 and bin6.fa_assembly.RAST.CDS.2033 and bin6.fa_assembly.RAST.CDS.1995 and bin6.fa_assembly.RAST.CDS.400 and bin6.fa_assembly.RAST.CDS.2224 and bin6.fa_assembly.RAST.CDS.1655_mRNA and bin6.fa_assembly.RAST.CDS.960_mRNA and bin6.fa_assembly.RAST.CDS.2019_mRNA and bin6.fa_assembly.RAST.CDS.326 and bin6.fa_assembly.RAST.CDS.61 and bin6.fa_assembly.RAST.CDS.2017_mRNA and bin6.fa_assembly.RAST.CDS.2400 and bin6.fa_assembly.RAST.CDS.2017 and bin6.fa_assembly.RAST.CDS.2015 and bin6.fa_assembly.RAST.CDS.749_mRNA and bin6.fa_assembly.RAST.CDS.362_mRNA and bin6.fa_assembly.RAST.CDS.1994 and bin6.fa_assembly.RAST.CDS.330 and bin6.fa_assembly.RAST.CDS.2022_mRNA and bin6.fa_assembly.RAST.CDS.2183 and bin6.fa_assembly.RAST.CDS.2021 and bin6.fa_assembly.RAST.CDS.558 and bin6.fa_assembly.RAST.CDS.182_mRNA

12. GramNegativeBiomass (bio1_biomass)
   0.0121667 DNA + 0.544167 Protein + 0.191167 mRNA + 0.00160004 CoA + 0.00160004 ACP + 0.00160004 NAD + 0.00160004 NADP + 0.00160004 K+ + 0.00160004 Mg + 0.00160004 fe3 + 0.00160004 Ca2+ + 0.00160004 Cl- + 0.00160004 Co2+ + 0.00160004 Cu2+ + 0.00160004 FAD + 0.00160004 Fe2+ + 0.00160004 Mn2+ + 0.00160004 Sulfate + 0.00160004 Zn2+ + 0.00160004 Pyridoxal phosphate + 0.00160004 Riboflavin + 0.00160004 S-Adenosyl-L-methionine + 0.00160004 10-Formyltetrahydrofolate + 0.00160004 Tetrahydrofolate + 0.00160004 5-Methyltetrahydrofolate + 0.00160004 GSH + 0.00160004 Heme + 0.00160004 Siroheme + 0.00160004 Spermidine + 0.00160004 Putrescine + 0.00160004 TPP + 0.00160004 Ubiquinone-8 + 0.00160004 2-Demethylmenaquinone 8 + 0.00160004 Menaquinone 8 + 0.00160004 Calomide + 0.0248035 Stearoylcardiolipin (B. subtilis) + 0.0248035 Phosphatidylglycerol dioctadecanoyl + 0.0248035 phosphatidylethanolamine dioctadecanoyl + 0.0320793 Lauroyl-KDO2-lipid IV(A) + 0.0320793 Bactoprenyl diphosphate + 0.0320793 Peptidoglycan polymer (n subunits) + 40 ATP + 40 H2O => 0.00160004 apo-ACP + 39.9984 Phosphate + 0.00160004 Dimethylbenzimidazole + 0.00160004 Cobinamide + 0.0320793 Peptidoglycan polymer (n-1 subunits) + 40 ADP + 40 H+ + Biomass  (cytosol)

13. Teichoic acid (glucose substituted) export (rxn10195_c0), EC 3.6.3.40
   Prenol-45n teichoic acid-glucose substituted + Peptidoglycan polymer (n-1 subunits) <=> H+ + Undecaprenylphosphate + glycerol teichoic acid (n=45), linked, glucose substituted  (cytosol)
   Genes: bin6.fa_assembly.RAST.CDS.1796 and bin6.fa_assembly.RAST.CDS.1796_mRNA

14. Teichoic acid (unsubstituted) export (rxn10194_c0), EC 3.6.3.40
   Prenol-45n teichoic acid + Peptidoglycan polymer (n-1 subunits) <=> H+ + Undecaprenylphosphate + glycerol teichoic acid (n=45), linked, unsubstituted  (cytosol)
   Genes: bin6.fa_assembly.RAST.CDS.1796 and bin6.fa_assembly.RAST.CDS.1796_mRNA

15. Teichoic acid (D-alanine substituted) export (rxn10196_c0), EC 3.6.3.40
   Prenol-45n teichoic acid-alanine substituted + Peptidoglycan polymer (n-1 subunits) <=> H+ + Undecaprenylphosphate + glycerol teichoic acid (n=45), linked, D-ala substituted  (cytosol)
   Genes: bin6.fa_assembly.RAST.CDS.1796 and bin6.fa_assembly.RAST.CDS.1796_mRNA

16. Peptidoglycan subunit synthesis (rxn10199_c0)
   Undecaprenyl-diphospho-N-acetylmuramoyl--N-acetylglucosamine-L-ala-D-glu-meso-2-6-diaminopimeloyl-D-ala-D-ala + Peptidoglycan polymer (n-1 subunits) <=> Bactoprenyl diphosphate + Peptidoglycan polymer (n subunits)  (cytosol)
   Genes: bin6.fa_assembly.RAST.CDS.394

17. Gly-Leu aminopeptidase (rxn12845_c0), EC 3.4.11.2
   H2O + Gly-Leu <=> Glycine + L-Leucine  (cytosol)
   Genes: (bin6.fa_assembly.RAST.CDS.1238_mRNA and bin6.fa_assembly.RAST.CDS.1238) or (bin6.fa_assembly.RAST.CDS.1196 and bin6.fa_assembly.RAST.CDS.1196_mRNA)

18. aminopeptidase (rxn12635_c0), EC 3.4.13.18
   H2O + Gly-Met <=> Glycine + L-Methionine  (cytosol)
   Genes: (bin6.fa_assembly.RAST.CDS.1238_mRNA and bin6.fa_assembly.RAST.CDS.1238) or (bin6.fa_assembly.RAST.CDS.1196 and bin6.fa_assembly.RAST.CDS.1196_mRNA)

19. methionyl aminopeptidase (rxn12645_c0)
   H2O + gly-asn-L <=> Glycine + L-Asparagine  (cytosol)
   Genes: (bin6.fa_assembly.RAST.CDS.1238_mRNA and bin6.fa_assembly.RAST.CDS.1238) or (bin6.fa_assembly.RAST.CDS.1196 and bin6.fa_assembly.RAST.CDS.1196_mRNA)

20. methionyl aminopeptidase (rxn12636_c0)
   H2O + H+ + met-L-ala-L <=> L-Alanine + L-Methionine  (cytosol)
   Genes: (bin6.fa_assembly.RAST.CDS.1238_mRNA and bin6.fa_assembly.RAST.CDS.1238) or (bin6.fa_assembly.RAST.CDS.1196 and bin6.fa_assembly.RAST.CDS.1196_mRNA)

21. methionyl aminopeptidase (rxn12644_c0)
   H2O + ala-L-Thr-L <=> L-Alanine + L-Threonine  (cytosol)
   Genes: (bin6.fa_assembly.RAST.CDS.1238_mRNA and bin6.fa_assembly.RAST.CDS.1238) or (bin6.fa_assembly.RAST.CDS.1196 and bin6.fa_assembly.RAST.CDS.1196_mRNA)

22. aminopeptidase (rxn12639_c0), EC 3.4.13.18
   H2O + Ala-Gln <=> L-Alanine + L-Glutamine  (cytosol)
   Genes: bin6.fa_assembly.RAST.CDS.1196 and bin6.fa_assembly.RAST.CDS.1196_mRNA

23. methionyl aminopeptidase (rxn12640_c0)
   H2O + ala-L-glu-L <=> L-Glutamate + L-Alanine  (cytosol)
   Genes: (bin6.fa_assembly.RAST.CDS.1238_mRNA and bin6.fa_assembly.RAST.CDS.1238) or (bin6.fa_assembly.RAST.CDS.1196 and bin6.fa_assembly.RAST.CDS.1196_mRNA)

24. 10-Formyltetrahydrofolate:L-glutamate ligase (ADP-forming) (rxn01210_c0), EC 6.3.2.12, 6.3.2.17
   ATP + L-Glutamate + 10-Formyltetrahydrofolate => ADP + Phosphate + H+ + 10-Formyl-THF-L-glutamate  (cytosol)
   Genes: bin6.fa_assembly.RAST.CDS.215

25. aminopeptidase (rxn12633_c0), EC 3.4.13.18
   H2O + ala-L-asp-L <=> L-Alanine + L-Aspartate  (cytosol)
   Genes: (bin6.fa_assembly.RAST.CDS.1238_mRNA and bin6.fa_assembly.RAST.CDS.1238) or (bin6.fa_assembly.RAST.CDS.1196 and bin6.fa_assembly.RAST.CDS.1196_mRNA)

26. aminopeptidase (rxn12642_c0), EC 3.4.13.18
   H2O + Ala-His <=> L-Alanine + L-Histidine  (cytosol)
   Genes: (bin6.fa_assembly.RAST.CDS.1238_mRNA and bin6.fa_assembly.RAST.CDS.1238) or (bin6.fa_assembly.RAST.CDS.1196 and bin6.fa_assembly.RAST.CDS.1196_mRNA)

27. 13-methyl-3-oxo-tetra-decanoyl-ACP:NADP+ oxidoreductase (rxn05401_c0), EC 1.1.1.0
   NADPH + H+ + 13-methyl-3-oxo-tetra-decanoyl-ACP <=> NADP + 13-methyl-3-hydroxy-tetra-decanoyl-ACP  (cytosol)
   Genes: bin6.fa_assembly.RAST.CDS.2379_mRNA and bin6.fa_assembly.RAST.CDS.2379

28. 8-methyl-3-oxo-nonanoyl-ACP:NADP+ oxidoreductase (rxn05418_c0), EC 1.1.1.0
   NADPH + H+ + 8-methyl-3-oxo-nonanoyl-ACP <=> NADP + 8-methyl-3-hydroxy-nonanoyl-ACP  (cytosol)
   Genes: bin6.fa_assembly.RAST.CDS.2379_mRNA and bin6.fa_assembly.RAST.CDS.2379

29. NAD kinase (dTTP) (rxn10060_c0), EC 2.7.1.23
   NAD + TTP => NADP + H+ + dTDP  (cytosol)
   Genes: bin6.fa_assembly.RAST.CDS.2068 and bin6.fa_assembly.RAST.CDS.2068_mRNA

30. methionyl aminopeptidase (rxn12638_c0)
   H2O + gly-pro-L => Glycine + L-Proline  (cytosol)
   Genes: (bin6.fa_assembly.RAST.CDS.1238_mRNA and bin6.fa_assembly.RAST.CDS.1238) or (bin6.fa_assembly.RAST.CDS.1196 and bin6.fa_assembly.RAST.CDS.1196_mRNA)

31. 3-Hydroxyoctodecanoyl-ACP:NADP+ oxidoreductase (rxn05461_c0), EC 1.1.1.0
   NADPH + H+ + 3-Oxooctodecanoyl-ACP <=> NADP + 3-Hydroxyoctodecanoyl-ACP  (cytosol)
   Genes: bin6.fa_assembly.RAST.CDS.2379_mRNA and bin6.fa_assembly.RAST.CDS.2379

32. isopentadecanoyl-Diacylglycerol kinase (rxn10256_c0), EC 2.7.1.107
   ATP + 1,2-Diisopentadecanoyl-sn-glycerol <=> ADP + 1,2-diisopentadecanoyl-sn-glycerol 3-phosphate  (cytosol)
   Genes: bin6.fa_assembly.RAST.CDS.2196 and bin6.fa_assembly.RAST.CDS.2196_mRNA

33. isopentadecanoyl-phosphatidate cytidylyltransferase (rxn10223_c0), EC 2.7.7.41
   CTP + 1,2-diisopentadecanoyl-sn-glycerol 3-phosphate => PPi + H+ + CDP-1,2-diisopentadecanoylglycerol  (cytosol)
   Genes: bin6.fa_assembly.RAST.CDS.183 and bin6.fa_assembly.RAST.CDS.183_mRNA

34. stearoyl-1-acylglycerol-3-phosphate O-acyltransferase (rxn10213_c0), EC 2.3.1.51
   H+ + strcoa + 1-octadecanoyl-sn-glycerol 3-phosphate => CoA + 1,2-dioctadecanoyl-sn-glycerol 3-phosphate  (cytosol)
   Genes: bin6.fa_assembly.RAST.CDS.1259

35. 4-methyl-3-oxo-pentanoyl-ACP:NADP+ oxidoreductase (rxn05410_c0), EC 1.1.1.0
   NADPH + H+ + 4-methyl-3-oxo-pentanoyl-ACP <=> NADP + 4-methyl-3-hydroxy-pentanoyl-ACP  (cytosol)
   Genes: bin6.fa_assembly.RAST.CDS.2379_mRNA and bin6.fa_assembly.RAST.CDS.2379

36. 10-methyl-3-oxo-undecanoyl-ACP:NADP+ oxidoreductase (rxn05422_c0), EC 1.1.1.0
   NADPH + H+ + 10-methyl-3-oxo-undecanoyl-ACP <=> NADP + 10-methyl-3-hydroxy-undecanoyl-ACP  (cytosol)
   Genes: bin6.fa_assembly.RAST.CDS.2379_mRNA and bin6.fa_assembly.RAST.CDS.2379

37. 5-methyl-3-oxo-hexanoyl-ACP:NADP+ oxidoreductase (rxn05385_c0), EC 1.1.1.0
   NADPH + H+ + 5-methyl-3-oxo-hexanoyl-ACP <=> NADP + 5-methyl-3-hydroxy-hexanoyl-ACP  (cytosol)
   Genes: bin6.fa_assembly.RAST.CDS.2379_mRNA and bin6.fa_assembly.RAST.CDS.2379

38. isohexadecanoyl-phosphatidylserine decarboxylase (rxn10237_c0), EC 4.1.1.65
   2 H+ + Diisohexadecanoylphosphatidylserine => CO2 + Diisohexadecanoylphosphatidylethanolamine  (cytosol)
   Genes: bin6.fa_assembly.RAST.CDS.1595 and bin6.fa_assembly.RAST.CDS.1595_mRNA

39. Isomaltose 6-alpha-D-glucanohydrolase (rxn01259_c0), EC 3.2.1.10
   H2O + Brachiose => 2 D-Glucose  (cytosol)
   Genes: bin6.fa_assembly.RAST.CDS.540 and bin6.fa_assembly.RAST.CDS.540_mRNA

40. beta-glucosidase (methyl-alpha-D-glucoside) (rxn09978_c0), EC 3.2.1.21
   H2O + alpha-Methyl-D-glucoside <=> D-Glucose + Methanol  (cytosol)
   Genes: bin6.fa_assembly.RAST.CDS.1377 and bin6.fa_assembly.RAST.CDS.1377_mRNA and bin6.fa_assembly.RAST.CDS.1375 and bin6.fa_assembly.RAST.CDS.1379 and bin6.fa_assembly.RAST.CDS.2373_mRNA and bin6.fa_assembly.RAST.CDS.1071_mRNA and bin6.fa_assembly.RAST.CDS.305 and bin6.fa_assembly.RAST.CDS.2373 and bin6.fa_assembly.RAST.CDS.305_mRNA and bin6.fa_assembly.RAST.CDS.1379_mRNA and bin6.fa_assembly.RAST.CDS.1071

41. beta-glucosidase (rxn09979_c0), EC 3.2.1.21
   H2O + beta-Methylglucoside <=> D-Glucose + Methanol  (cytosol)
   Genes: bin6.fa_assembly.RAST.CDS.1377 and bin6.fa_assembly.RAST.CDS.1377_mRNA and bin6.fa_assembly.RAST.CDS.1375 and bin6.fa_assembly.RAST.CDS.1379 and bin6.fa_assembly.RAST.CDS.2373_mRNA and bin6.fa_assembly.RAST.CDS.1071_mRNA and bin6.fa_assembly.RAST.CDS.305 and bin6.fa_assembly.RAST.CDS.2373 and bin6.fa_assembly.RAST.CDS.305_mRNA and bin6.fa_assembly.RAST.CDS.1379_mRNA and bin6.fa_assembly.RAST.CDS.1071

42. isotetradecanoyl-1-acylglycerol-3-phosphate O-acyltransferase (rxn10216_c0), EC 2.3.1.51
   fa1coa + 1-isotetradecanoyl-sn-glycerol 3-phosphate => CoA + H+ + 1,2-diisotetradecanoyl-sn-glycerol 3-phosphate  (cytosol)
   Genes: bin6.fa_assembly.RAST.CDS.1259

43. isotetradecanoyl-phosphatidate cytidylyltransferase (rxn10222_c0), EC 2.7.7.41
   CTP + 1,2-diisotetradecanoyl-sn-glycerol 3-phosphate => PPi + H+ + CDP-1,2-diisotetradecanoylglycerol  (cytosol)
   Genes: bin6.fa_assembly.RAST.CDS.183 and bin6.fa_assembly.RAST.CDS.183_mRNA

44. isotetradecanoyl-Diacylglycerol kinase (rxn10255_c0), EC 2.7.1.107
   ATP + 1,2-Diisotetradecanoyl-sn-glycerol <=> ADP + 1,2-diisotetradecanoyl-sn-glycerol 3-phosphate  (cytosol)
   Genes: bin6.fa_assembly.RAST.CDS.2196 and bin6.fa_assembly.RAST.CDS.2196_mRNA

45. 7-methyl-3-oxo-octanoyl-ACP:NADP+ oxidoreductase (rxn05389_c0), EC 1.1.1.0
   NADPH + H+ + 7-methyl-3-oxo-octanoyl-ACP <=> NADP + 7-methyl-3-hydroxy-octanoyl-ACP  (cytosol)
   Genes: bin6.fa_assembly.RAST.CDS.2379_mRNA and bin6.fa_assembly.RAST.CDS.2379

46. aldehyde dehydrogenase (aminoacetaldehyde, NAD) (rxn05735_c0)
   H2O + NAD + Aminoacetaldehyde => NADH + Glycine + 2 H+  (cytosol)
   Genes: bin6.fa_assembly.RAST.CDS.248_mRNA and bin6.fa_assembly.RAST.CDS.248

47. aminopeptidase (rxn12643_c0), EC 3.4.13.18
   H2O + Ala-Leu => L-Alanine + L-Leucine  (cytosol)
   Genes: (bin6.fa_assembly.RAST.CDS.1238_mRNA and bin6.fa_assembly.RAST.CDS.1238) or (bin6.fa_assembly.RAST.CDS.1196 and bin6.fa_assembly.RAST.CDS.1196_mRNA)

48. 14-methyl-3-oxo-pentadecanoyl-ACP:NADP+ oxidoreductase (rxn05430_c0), EC 1.1.1.0
   NADPH + H+ + 14-methyl-3-oxo-pentadecanoyl-ACP <=> NADP + 14-methyl-3-hydroxy-pentadecanoyl-ACP  (cytosol)
   Genes: bin6.fa_assembly.RAST.CDS.2379_mRNA and bin6.fa_assembly.RAST.CDS.2379

49. anteisopentadecanoyl-phosphatidylserine decarboxylase (rxn10236_c0), EC 4.1.1.65
   2 H+ + Dianteisopentadecanoylphosphatidylserine => CO2 + Dianteisopentadecanoylphosphatidylethanolamine  (cytosol)
   Genes: bin6.fa_assembly.RAST.CDS.1595 and bin6.fa_assembly.RAST.CDS.1595_mRNA

50. dTDP-6-deoxy-L-mannose:NADP+ 4-oxidoreductase (rxn03269_c0), EC 1.1.1.133
   NADP + GDP-L-rhamnose <=> NADPH + H+ + GDP-4-oxo-L-rhamnose  (cytosol)
   Genes: bin6.fa_assembly.RAST.CDS.2247_mRNA and bin6.fa_assembly.RAST.CDS.2247 and bin6.fa_assembly.RAST.CDS.1792 and bin6.fa_assembly.RAST.CDS.1792_mRNA

51. 6-methyl-3-oxo-octanoyl-ACP:NADP+ oxidoreductase (rxn05364_c0), EC 1.1.1.0
   NADPH + H+ + 6-methyl-3-oxo-octanoyl-ACP <=> NADP + 6-methyl-3-hydroxy-octanoyl-ACP  (cytosol)
   Genes: bin6.fa_assembly.RAST.CDS.2379_mRNA and bin6.fa_assembly.RAST.CDS.2379

52. 12-methyl-3-oxo-tetra-decanoyl-ACP:NADP+ oxidoreductase (rxn05376_c0), EC 1.1.1.0
   NADPH + H+ + 12-methyl-3-oxo-tetra-decanoyl-ACP <=> NADP + 12-methyl-3-hydroxy-tetra-decanoyl-ACP  (cytosol)
   Genes: bin6.fa_assembly.RAST.CDS.2379_mRNA and bin6.fa_assembly.RAST.CDS.2379

53. isohexadecanoyl-Diacylglycerol kinase (rxn10258_c0), EC 2.7.1.107
   ATP + 1,2-Diisohexadecanoyl-sn-glycerol => ADP + 1,2-diisohexadecanoyl-sn-glycerol 3-phosphate  (cytosol)
   Genes: bin6.fa_assembly.RAST.CDS.2196 and bin6.fa_assembly.RAST.CDS.2196_mRNA

54. isohexadecanoyl-phosphatidate cytidylyltransferase (rxn10225_c0), EC 2.7.7.41
   CTP + 1,2-diisohexadecanoyl-sn-glycerol 3-phosphate => PPi + H+ + CDP-1,2-diisohexadecanoylglycerol  (cytosol)
   Genes: bin6.fa_assembly.RAST.CDS.183 and bin6.fa_assembly.RAST.CDS.183_mRNA

55. anteisoheptadecanoyl-1-acylglycerol-3-phosphate O-acyltransferase (rxn10215_c0), EC 2.3.1.51
   fa12coa + 1-anteisoheptadecanoyl-sn-glycerol 3-phosphate => CoA + H+ + 1,2-dianteisoheptadecanoyl-sn-glycerol 3-phosphate  (cytosol)
   Genes: bin6.fa_assembly.RAST.CDS.1259

56. 14-methyl-3-oxo-hexa-decanoyl-ACP:NADP+ oxidoreductase (rxn05380_c0), EC 1.1.1.0
   NADPH + H+ + 14-methyl-3-oxo-hexa-decanoyl-ACP <=> NADP + 14-methyl-3-hydroxy-hexa-decanoyl-ACP  (cytosol)
   Genes: bin6.fa_assembly.RAST.CDS.2379_mRNA and bin6.fa_assembly.RAST.CDS.2379

57. Maltodextrin glucosidase (dextrin) (rxn09989_c0)
   5 H2O + Dextrin => 6 D-Glucose  (cytosol)
   Genes: bin6.fa_assembly.RAST.CDS.540 and bin6.fa_assembly.RAST.CDS.540_mRNA

58. 11-methyl-3-oxo-dodecanoyl-ACP:NADP+ oxidoreductase (rxn05397_c0), EC 1.1.1.0
   NADPH + H+ + 11-methyl-3-oxo-dodecanoyl-ACP <=> NADP + 11-methyl-3-hydroxy-dodecanoyl-ACP  (cytosol)
   Genes: bin6.fa_assembly.RAST.CDS.2379_mRNA and bin6.fa_assembly.RAST.CDS.2379

59. isopentadecanoyl-phosphatidylserine decarboxylase (rxn10235_c0), EC 4.1.1.65
   2 H+ + Diisopentadecanoylphosphatidylserine => CO2 + Diisopentadecanoylphosphatidylethanolamine  (cytosol)
   Genes: bin6.fa_assembly.RAST.CDS.1595 and bin6.fa_assembly.RAST.CDS.1595_mRNA

60. 15-methyl-3-oxo-hexa-decanoyl-ACP:NADP+ oxidoreductase (rxn05405_c0), EC 1.1.1.0
   NADPH + H+ + 15-methyl-3-oxo-hexa-decanoyl-ACP <=> NADP + 15-methyl-3-hydroxy-hexa-decanoyl-ACP  (cytosol)
   Genes: bin6.fa_assembly.RAST.CDS.2379_mRNA and bin6.fa_assembly.RAST.CDS.2379

61. isohexadecanoyl-1-acylglycerol-3-phosphate O-acyltransferase (rxn10219_c0), EC 2.3.1.51
   fa6coa + 1-isohexadecanoyl-sn-glycerol 3-phosphate => CoA + H+ + 1,2-diisohexadecanoyl-sn-glycerol 3-phosphate  (cytosol)
   Genes: bin6.fa_assembly.RAST.CDS.1259

62. anteisopentadecanoyl-Diacylglycerol kinase (rxn10257_c0), EC 2.7.1.107
   ATP + 1,2-Dianteisopentadecanoyl-sn-glycerol <=> ADP + 1,2-dianteisopentadecanoyl-sn-glycerol 3-phosphate  (cytosol)
   Genes: bin6.fa_assembly.RAST.CDS.2196 and bin6.fa_assembly.RAST.CDS.2196_mRNA

63. anteisopentadecanoyl-phosphatidate cytidylyltransferase (rxn10224_c0), EC 2.7.7.41
   CTP + 1,2-dianteisopentadecanoyl-sn-glycerol 3-phosphate => PPi + H+ + CDP-1,2-dianteisopentadecanoylglycerol  (cytosol)
   Genes: bin6.fa_assembly.RAST.CDS.183 and bin6.fa_assembly.RAST.CDS.183_mRNA

64. 9-methyl-3-oxo-decanoyl-ACP:NADP+ oxidoreductase (rxn05393_c0), EC 1.1.1.0
   NADPH + H+ + 9-methyl-3-oxo-decanoyl-ACP <=> NADP + 9-methyl-3-hydroxy-decanoyl-ACP  (cytosol)
   Genes: bin6.fa_assembly.RAST.CDS.2379_mRNA and bin6.fa_assembly.RAST.CDS.2379

65. DNA synthesis (rxn05294_c0)
   0.516638 dATP + 0.516638 dGTP + 0.516638 dCTP + 0.516638 TTP => DNA + 2.06655 PPi  (cytosol)
   Genes: bin6.fa_assembly.RAST.CDS.168 and bin6.fa_assembly.RAST.CDS.1744_mRNA and bin6.fa_assembly.RAST.CDS.1927 and bin6.fa_assembly.RAST.CDS.1493 and bin6.fa_assembly.RAST.CDS.692 and bin6.fa_assembly.RAST.CDS.1229 and bin6.fa_assembly.RAST.CDS.997_mRNA and bin6.fa_assembly.RAST.CDS.418_mRNA and bin6.fa_assembly.RAST.CDS.2072 and bin6.fa_assembly.RAST.CDS.123_mRNA and bin6.fa_assembly.RAST.CDS.2072_mRNA and bin6.fa_assembly.RAST.CDS.83 and bin6.fa_assembly.RAST.CDS.29 and bin6.fa_assembly.RAST.CDS.1780 and bin6.fa_assembly.RAST.CDS.418 and bin6.fa_assembly.RAST.CDS.1720_mRNA and bin6.fa_assembly.RAST.CDS.123 and bin6.fa_assembly.RAST.CDS.2190_mRNA and bin6.fa_assembly.RAST.CDS.799_mRNA and bin6.fa_assembly.RAST.CDS.997 and bin6.fa_assembly.RAST.CDS.468 and bin6.fa_assembly.RAST.CDS.102_mRNA and bin6.fa_assembly.RAST.CDS.1927_mRNA and bin6.fa_assembly.RAST.CDS.1493_mRNA and bin6.fa_assembly.RAST.CDS.1744 and bin6.fa_assembly.RAST.CDS.168_mRNA and bin6.fa_assembly.RAST.CDS.1229_mRNA and bin6.fa_assembly.RAST.CDS.1720 and bin6.fa_assembly.RAST.CDS.692_mRNA and bin6.fa_assembly.RAST.CDS.2190 and bin6.fa_assembly.RAST.CDS.29_mRNA and bin6.fa_assembly.RAST.CDS.102 and bin6.fa_assembly.RAST.CDS.468_mRNA and bin6.fa_assembly.RAST.CDS.799 and bin6.fa_assembly.RAST.CDS.1780_mRNA and bin6.fa_assembly.RAST.CDS.83_mRNA

66. isotetradecanoyl-phosphatidylserine decarboxylase (rxn10234_c0), EC 4.1.1.65
   2 H+ + Diisotetradecanoylphosphatidylserine => CO2 + Diisotetradecanoylphosphatidylethanolamine  (cytosol)
   Genes: bin6.fa_assembly.RAST.CDS.1595 and bin6.fa_assembly.RAST.CDS.1595_mRNA

67. anteisopentadecanoyl-1-acylglycerol-3-phosphate O-acyltransferase (rxn10218_c0), EC 2.3.1.51
   fa4coa + 1-anteisopentadecanoyl-sn-glycerol 3-phosphate => CoA + H+ + 1,2-dianteisopentadecanoyl-sn-glycerol 3-phosphate  (cytosol)
   Genes: bin6.fa_assembly.RAST.CDS.1259

68. peptide-methionine:thioredoxin-disulfide S-oxidoreductase (rxn07438_c0), EC 1.8.4.12
   H2O + trdox + Peptide-L-methionine <=> trdrd + Peptide-L-methionine (R)-S-oxide  (cytosol)
   Genes: bin6.fa_assembly.RAST.CDS.1685_mRNA and bin6.fa_assembly.RAST.CDS.1685

69. anteisoheptadecanoyl-phosphatidylserine decarboxylase (rxn10233_c0), EC 4.1.1.65
   2 H+ + Dianteisoheptadecanoylphosphatidylserine => CO2 + Dianteisoheptadecanoylphosphatidylethanolamine  (cytosol)
   Genes: bin6.fa_assembly.RAST.CDS.1595 and bin6.fa_assembly.RAST.CDS.1595_mRNA

70. isopentadecanoyl-1-acylglycerol-3-phosphate O-acyltransferase (rxn10217_c0), EC 2.3.1.51
   fa3coa + 1-isopentadecanoyl-sn-glycerol 3-phosphate => CoA + H+ + 1,2-diisopentadecanoyl-sn-glycerol 3-phosphate  (cytosol)
   Genes: bin6.fa_assembly.RAST.CDS.1259

71. 3-(indol-3-yl)pyruvate:ferredoxin oxidoreductase (decarboxylating,CoA-indole-acetylating) (rxn07193_c0), EC 1.2.7.8
   CoA + Indolepyruvate + Oxidizedferredoxin <=> CO2 + S-2-(Indol-3-yl)acetyl-CoA + Reducedferredoxin  (cytosol)
   Genes: bin6.fa_assembly.RAST.CDS.1978 and bin6.fa_assembly.RAST.CDS.1612_mRNA and bin6.fa_assembly.RAST.CDS.1611 and bin6.fa_assembly.RAST.CDS.1978_mRNA and bin6.fa_assembly.RAST.CDS.1611_mRNA and bin6.fa_assembly.RAST.CDS.1612

72. myristoyl-1-acylglycerol-3-phosphate O-acyltransferase (rxn10212_c0), EC 2.3.1.51
   H+ + Myristoyl-CoA + 1-tetradecanoyl-sn-glycerol 3-phosphate => CoA + 1,2-ditetradecanoyl-sn-glycerol 3-phosphate  (cytosol)
   Genes: bin6.fa_assembly.RAST.CDS.1259

73. 6-methyl-3-oxo-heptanoyl-ACP:NADP+ oxidoreductase (rxn05414_c0), EC 1.1.1.0
   NADPH + H+ + 6-methyl-3-oxo-heptanoyl-ACP <=> NADP + 6-methyl-3-hydroxy-heptanoyl-ACP  (cytosol)
   Genes: bin6.fa_assembly.RAST.CDS.2379_mRNA and bin6.fa_assembly.RAST.CDS.2379

74. 1,4-alpha-glucan-branching enzyme (rxn05740_c0)
   Phosphate + Glycogen <=> Glucose-1-phosphate + glycogen(n-1)  (cytosol)
   Genes: bin6.fa_assembly.RAST.CDS.82 and bin6.fa_assembly.RAST.CDS.82_mRNA

75. mRNA synthesis (rxn05295_c0)
   0.524496 ATP + 0.644609 GTP + 0.400378 CTP + 0.432409 UTP => mRNA + 2.00189 PPi  (cytosol)
   Genes: bin6.fa_assembly.RAST.CDS.999_mRNA and bin6.fa_assembly.RAST.CDS.1658 and bin6.fa_assembly.RAST.CDS.194 and bin6.fa_assembly.RAST.CDS.1864 and bin6.fa_assembly.RAST.CDS.1658_mRNA and bin6.fa_assembly.RAST.CDS.999 and bin6.fa_assembly.RAST.CDS.1176_mRNA and bin6.fa_assembly.RAST.CDS.1513 and bin6.fa_assembly.RAST.CDS.122_mRNA and bin6.fa_assembly.RAST.CDS.1513_mRNA and bin6.fa_assembly.RAST.CDS.335_mRNA and bin6.fa_assembly.RAST.CDS.194_mRNA and bin6.fa_assembly.RAST.CDS.1864_mRNA and bin6.fa_assembly.RAST.CDS.1176 and bin6.fa_assembly.RAST.CDS.122 and bin6.fa_assembly.RAST.CDS.335 and bin6.fa_assembly.RAST.CDS.2388_mRNA and bin6.fa_assembly.RAST.CDS.1278 and bin6.fa_assembly.RAST.CDS.1278_mRNA and bin6.fa_assembly.RAST.CDS.2388

76. isoheptadecanoyl-phosphatidylserine decarboxylase (rxn10232_c0), EC 4.1.1.65
   2 H+ + Diisoheptadecanoylphosphatidylserine => CO2 + Diisoheptadecanoylphosphatidylethanolamine  (cytosol)
   Genes: bin6.fa_assembly.RAST.CDS.1595 and bin6.fa_assembly.RAST.CDS.1595_mRNA

77. 8-methyl-3-oxo-decanoyl-ACP:NADP+ oxidoreductase (rxn05368_c0), EC 1.1.1.0
   NADPH + H+ + 8-methyl-3-oxo-decanoyl-ACP <=> NADP + 8-methyl-3-hydroxy-decanoyl-ACP  (cytosol)
   Genes: bin6.fa_assembly.RAST.CDS.2379_mRNA and bin6.fa_assembly.RAST.CDS.2379

78. 4-methyl-3-oxo-hexanoyl-ACP:NADP+ oxidoreductase (rxn05360_c0), EC 1.1.1.0
   NADPH + H+ + 4-methyl-3-oxo-hexanoyl-ACP <=> NADP + 4-methyl-3-hydroxy-hexanoyl-ACP  (cytosol)
   Genes: bin6.fa_assembly.RAST.CDS.2379_mRNA and bin6.fa_assembly.RAST.CDS.2379

79. Cystathionine L-homocysteine-lyase (deaminating) (rxn00950_c0), EC 4.4.1.8
   H2O + Cystathionine => NH3 + Pyruvate + Homocysteine  (cytosol)
   Genes: bin6.fa_assembly.RAST.CDS.1013_mRNA and bin6.fa_assembly.RAST.CDS.1013

80. UTP:pyruvate 2-O-phosphotransferase (rxn00460_c0), EC 2.7.1.40
   Pyruvate + UTP => UDP + Phosphoenolpyruvate + H+  (cytosol)
   Genes: bin6.fa_assembly.RAST.CDS.515 and bin6.fa_assembly.RAST.CDS.515_mRNA

81. CTP:pyruvate 2-O-phosphotransferase (rxn00411_c0), EC 2.7.1.40
   Pyruvate + CTP => Phosphoenolpyruvate + H+ + CDP  (cytosol)
   Genes: bin6.fa_assembly.RAST.CDS.515 and bin6.fa_assembly.RAST.CDS.515_mRNA

82. 2-Acetolactate pyruvate-lyase (carboxylating) (rxn02185_c0), EC 2.2.1.6
   Pyruvate + 2-Hydroxyethyl-ThPP => ALCTT + TPP  (cytosol)

83. 10-methyl-3-oxo-dodecanoyl-ACP:NADP+ oxidoreductase (rxn05372_c0), EC 1.1.1.0
   NADPH + H+ + 10-methyl-3-oxo-dodecanoyl-ACP <=> NADP + 10-methyl-3-hydroxy-dodecanoyl-ACP  (cytosol)
   Genes: bin6.fa_assembly.RAST.CDS.2379_mRNA and bin6.fa_assembly.RAST.CDS.2379

84. 12-methyl-3-oxo-tridecanoyl-ACP:NADP+ oxidoreductase (rxn05426_c0), EC 1.1.1.0
   NADPH + H+ + 12-methyl-3-oxo-tridecanoyl-ACP <=> NADP + 12-methyl-3-hydroxy-tridecanoyl-ACP  (cytosol)
   Genes: bin6.fa_assembly.RAST.CDS.2379_mRNA and bin6.fa_assembly.RAST.CDS.2379

85. palmitoyl-1-acylglycerol-3-phosphate O-acyltransferase (rxn10211_c0), EC 2.3.1.51
   Palmitoyl-CoA + 1-hexadecanoyl-sn-glycerol 3-phosphate => CoA + 1,2-dihexadecanoyl-sn-glycerol 3-phosphate  (cytosol)
   Genes: bin6.fa_assembly.RAST.CDS.1259

86. [c0] (rxn41775_c0), EC 1.17.98.3
   Formate + 2 H+ + Oxidized-Factor-F420 <=> CO2 + Reduced-Factor-F420  (cytosol)
   Genes: bin6.fa_assembly.RAST.CDS.1833_mRNA and bin6.fa_assembly.RAST.CDS.1833

87. trans,trans,cis-geranylgeranyl-diphosphate:isopentenyl-diphosphategeranylgeranylcistransferase (rxn14061_c0), EC 2.5.1.-, 2.5.1.31
   Isopentenyldiphosphate + trans,trans,cis-Geranylgeranyl diphosphate => PPi + H+ + ditrans,dicis-Pentaprenyl diphosphate  (cytosol)
   Genes: bin6.fa_assembly.RAST.CDS.184 and bin6.fa_assembly.RAST.CDS.184_mRNA

88. ditrans,dicis-pentaprenyl-diphosphate:isopentenyl-diphosphatepentaprenylcistransferase (rxn14333_c0), EC 2.5.1.-, 2.5.1.31
   Isopentenyldiphosphate + ditrans,dicis-Pentaprenyl diphosphate => PPi + H+ + ditrans,tricis-Hexaprenyl diphosphate  (cytosol)
   Genes: bin6.fa_assembly.RAST.CDS.184 and bin6.fa_assembly.RAST.CDS.184_mRNA

89. ditrans,tricis-hexaprenyl-diphosphate:isopentenyl-diphosphatehexaprenylcistransferase (rxn14334_c0), EC 2.5.1.-, 2.5.1.31
   Isopentenyldiphosphate + ditrans,tricis-Hexaprenyl diphosphate => PPi + H+ + ditrans,tetracis-Heptaprenyl diphosphate  (cytosol)
   Genes: bin6.fa_assembly.RAST.CDS.184 and bin6.fa_assembly.RAST.CDS.184_mRNA

90. ditrans,tetracis-heptaprenyl-diphosphate:isopentenyl-diphosphateheptaprenylcistransferase (rxn14040_c0), EC 2.5.1.-, 2.5.1.31
   Isopentenyldiphosphate + ditrans,tetracis-Heptaprenyl diphosphate => PPi + H+ + ditrans,pentacis-Octaprenyl diphosphate  (cytosol)
   Genes: bin6.fa_assembly.RAST.CDS.184 and bin6.fa_assembly.RAST.CDS.184_mRNA

91. ditrans,pentacis-octaprenyl-diphosphate:isopentenyl-diphosphateoctaprenylcistransferase (rxn14011_c0), EC 2.5.1.-, 2.5.1.31
   Isopentenyldiphosphate + ditrans,pentacis-Octaprenyl diphosphate => PPi + H+ + ditrans,hexacis-Nonaprenyl diphosphate  (cytosol)
   Genes: bin6.fa_assembly.RAST.CDS.184 and bin6.fa_assembly.RAST.CDS.184_mRNA

92. ditrans,hexacis-nonaprenyl-diphosphate:isopentenyl-diphosphatenonaprenylcistransferase (rxn13957_c0), EC 2.5.1.-, 2.5.1.31
   Isopentenyldiphosphate + ditrans,hexacis-Nonaprenyl diphosphate => PPi + H+ + all trans Decaprenyl diphosphate  (cytosol)
   Genes: bin6.fa_assembly.RAST.CDS.184 and bin6.fa_assembly.RAST.CDS.184_mRNA

93. di-trans,poly-cis-decaprenyl-diphosphate:isopentenyl-diphosphate undecaprenylcistransferase (rxn05030_c0), EC 2.5.1.-, 2.5.1.31
   Isopentenyldiphosphate + all trans Decaprenyl diphosphate => PPi + H+ + Bactoprenyl diphosphate  (cytosol)
   Genes: bin6.fa_assembly.RAST.CDS.184 and bin6.fa_assembly.RAST.CDS.184_mRNA

94. rxn04132 (rxn04132_c0)
   H2O + 5-Hydroxyisourate => CO2 + H+ + (R)-Allantoin  (cytosol)

95. rxn04133 (rxn04133_c0)
   H2O + 5-Hydroxyisourate => CO2 + H+ + Allantoin  (cytosol)

96. RXN-13329 (rxn23589_c0)
   NH3 + Glyoxalate => H2O + Iminoglycine  (cytosol)

97. rxn12008 (rxn12008_c0), EC 2.5.1.-
   all-trans-Heptaprenyl diphosphate + Isopentenyldiphosphate => Farnesylfarnesylgeraniol + PPi + H+  (cytosol)

98. stearoyl-cardiolipin synthase (rxn10336_c0)
   2 Phosphatidylglycerol dioctadecanoyl => Glycerol + Stearoylcardiolipin (B. subtilis)  (cytosol)

99. 2-methyl-branched-chain-acyl-CoA:NAD+ 2-oxidoreductase (rxn02267_c0), EC 1.3.1.52
   NADH + H+ + Tiglyl-CoA => NAD + 2-Methylbutyryl-CoA  (cytosol)

Genes: bin6.fa_assembly.RAST.CDS.215, bin6.fa_assembly.RAST.CDS.183, bin6.fa_assembly.RAST.CDS.183_mRNA, bin6.fa_assembly.RAST.CDS.2196, bin6.fa_assembly.RAST.CDS.2196_mRNA, bin6.fa_assembly.RAST.CDS.1259, bin6.fa_assembly.RAST.CDS.1238_mRNA, bin6.fa_assembly.RAST.CDS.1238, bin6.fa_assembly.RAST.CDS.1196, bin6.fa_assembly.RAST.CDS.1196_mRNA, bin6.fa_assembly.RAST.CDS.2379_mRNA, bin6.fa_assembly.RAST.CDS.2379, bin6.fa_assembly.RAST.CDS.515, bin6.fa_assembly.RAST.CDS.515_mRNA, bin6.fa_assembly.RAST.CDS.2068, bin6.fa_assembly.RAST.CDS.2068_mRNA, bin6.fa_assembly.RAST.CDS.184, bin6.fa_assembly.RAST.CDS.184_mRNA, bin6.fa_assembly.RAST.CDS.1595, bin6.fa_assembly.RAST.CDS.1595_mRNA, bin6.fa_assembly.RAST.CDS.540, bin6.fa_assembly.RAST.CDS.540_mRNA, bin6.fa_assembly.RAST.CDS.248_mRNA, bin6.fa_assembly.RAST.CDS.248, bin6.fa_assembly.RAST.CDS.1796, bin6.fa_assembly.RAST.CDS.1796_mRNA, bin6.fa_assembly.RAST.CDS.2020_mRNA, bin6.fa_assembly.RAST.CDS.1659, bin6.fa_assembly.RAST.CDS.778, bin6.fa_assembly.RAST.CDS.2018, bin6.fa_assembly.RAST.CDS.711_mRNA, bin6.fa_assembly.RAST.CDS.1324, bin6.fa_assembly.RAST.CDS.2022, bin6.fa_assembly.RAST.CDS.1232, bin6.fa_assembly.RAST.CDS.2258_mRNA, bin6.fa_assembly.RAST.CDS.250_mRNA, bin6.fa_assembly.RAST.CDS.1995_mRNA, bin6.fa_assembly.RAST.CDS.1092_mRNA, bin6.fa_assembly.RAST.CDS.1999, bin6.fa_assembly.RAST.CDS.986, bin6.fa_assembly.RAST.CDS.1866_mRNA, bin6.fa_assembly.RAST.CDS.12, bin6.fa_assembly.RAST.CDS.1239_mRNA, bin6.fa_assembly.RAST.CDS.889, bin6.fa_assembly.RAST.CDS.2020, bin6.fa_assembly.RAST.CDS.960, bin6.fa_assembly.RAST.CDS.2033_mRNA, bin6.fa_assembly.RAST.CDS.666_mRNA, bin6.fa_assembly.RAST.CDS.1241, bin6.fa_assembly.RAST.CDS.779, bin6.fa_assembly.RAST.CDS.2399, bin6.fa_assembly.RAST.CDS.1865_mRNA, bin6.fa_assembly.RAST.CDS.1092, bin6.fa_assembly.RAST.CDS.2018_mRNA, bin6.fa_assembly.RAST.CDS.1233_mRNA, bin6.fa_assembly.RAST.CDS.2016, bin6.fa_assembly.RAST.CDS.1999_mRNA, bin6.fa_assembly.RAST.CDS.2397_mRNA, bin6.fa_assembly.RAST.CDS.1991, bin6.fa_assembly.RAST.CDS.1240, bin6.fa_assembly.RAST.CDS.1279, bin6.fa_assembly.RAST.CDS.940, bin6.fa_assembly.RAST.CDS.298_mRNA, bin6.fa_assembly.RAST.CDS.1819, bin6.fa_assembly.RAST.CDS.778_mRNA, bin6.fa_assembly.RAST.CDS.1233, bin6.fa_assembly.RAST.CDS.1324_mRNA, bin6.fa_assembly.RAST.CDS.1994_mRNA, bin6.fa_assembly.RAST.CDS.1865, bin6.fa_assembly.RAST.CDS.1230_mRNA, bin6.fa_assembly.RAST.CDS.673_mRNA, bin6.fa_assembly.RAST.CDS.1868_mRNA, bin6.fa_assembly.RAST.CDS.1230, bin6.fa_assembly.RAST.CDS.2399_mRNA, bin6.fa_assembly.RAST.CDS.1655, bin6.fa_assembly.RAST.CDS.2401, bin6.fa_assembly.RAST.CDS.690_mRNA, bin6.fa_assembly.RAST.CDS.1239, bin6.fa_assembly.RAST.CDS.298, bin6.fa_assembly.RAST.CDS.2397, bin6.fa_assembly.RAST.CDS.769_mRNA, bin6.fa_assembly.RAST.CDS.1876_mRNA, bin6.fa_assembly.RAST.CDS.330_mRNA, bin6.fa_assembly.RAST.CDS.742_mRNA, bin6.fa_assembly.RAST.CDS.1235, bin6.fa_assembly.RAST.CDS.769, bin6.fa_assembly.RAST.CDS.1240_mRNA, bin6.fa_assembly.RAST.CDS.2016_mRNA, bin6.fa_assembly.RAST.CDS.795, bin6.fa_assembly.RAST.CDS.941_mRNA, bin6.fa_assembly.RAST.CDS.2183_mRNA, bin6.fa_assembly.RAST.CDS.182, bin6.fa_assembly.RAST.CDS.61_mRNA, bin6.fa_assembly.RAST.CDS.1231_mRNA, bin6.fa_assembly.RAST.CDS.1279_mRNA, bin6.fa_assembly.RAST.CDS.1840, bin6.fa_assembly.RAST.CDS.1429, bin6.fa_assembly.RAST.CDS.711, bin6.fa_assembly.RAST.CDS.2225_mRNA, bin6.fa_assembly.RAST.CDS.250, bin6.fa_assembly.RAST.CDS.1657, bin6.fa_assembly.RAST.CDS.400_mRNA, bin6.fa_assembly.RAST.CDS.2015_mRNA, bin6.fa_assembly.RAST.CDS.1819_mRNA, bin6.fa_assembly.RAST.CDS.1232_mRNA, bin6.fa_assembly.RAST.CDS.779_mRNA, bin6.fa_assembly.RAST.CDS.1690_mRNA, bin6.fa_assembly.RAST.CDS.1429_mRNA, bin6.fa_assembly.RAST.CDS.2021_mRNA, bin6.fa_assembly.RAST.CDS.673, bin6.fa_assembly.RAST.CDS.2019, bin6.fa_assembly.RAST.CDS.690, bin6.fa_assembly.RAST.CDS.2258, bin6.fa_assembly.RAST.CDS.742, bin6.fa_assembly.RAST.CDS.940_mRNA, bin6.fa_assembly.RAST.CDS.1868, bin6.fa_assembly.RAST.CDS.666, bin6.fa_assembly.RAST.CDS.1840_mRNA, bin6.fa_assembly.RAST.CDS.2398, bin6.fa_assembly.RAST.CDS.1771, bin6.fa_assembly.RAST.CDS.362, bin6.fa_assembly.RAST.CDS.2023, bin6.fa_assembly.RAST.CDS.1231, bin6.fa_assembly.RAST.CDS.326_mRNA, bin6.fa_assembly.RAST.CDS.1449, bin6.fa_assembly.RAST.CDS.2401_mRNA, bin6.fa_assembly.RAST.CDS.749, bin6.fa_assembly.RAST.CDS.2400_mRNA, bin6.fa_assembly.RAST.CDS.1771_mRNA, bin6.fa_assembly.RAST.CDS.2225, bin6.fa_assembly.RAST.CDS.1235_mRNA, bin6.fa_assembly.RAST.CDS.1657_mRNA, bin6.fa_assembly.RAST.CDS.795_mRNA, bin6.fa_assembly.RAST.CDS.12_mRNA, bin6.fa_assembly.RAST.CDS.1690, bin6.fa_assembly.RAST.CDS.2398_mRNA, bin6.fa_assembly.RAST.CDS.961, bin6.fa_assembly.RAST.CDS.1876, bin6.fa_assembly.RAST.CDS.140, bin6.fa_assembly.RAST.CDS.1866, bin6.fa_assembly.RAST.CDS.141, bin6.fa_assembly.RAST.CDS.941, bin6.fa_assembly.RAST.CDS.2033, bin6.fa_assembly.RAST.CDS.1995, bin6.fa_assembly.RAST.CDS.400, bin6.fa_assembly.RAST.CDS.2224, bin6.fa_assembly.RAST.CDS.1655_mRNA, bin6.fa_assembly.RAST.CDS.960_mRNA, bin6.fa_assembly.RAST.CDS.2019_mRNA, bin6.fa_assembly.RAST.CDS.326, bin6.fa_assembly.RAST.CDS.61, bin6.fa_assembly.RAST.CDS.2017_mRNA, bin6.fa_assembly.RAST.CDS.2400, bin6.fa_assembly.RAST.CDS.2017, bin6.fa_assembly.RAST.CDS.2015, bin6.fa_assembly.RAST.CDS.749_mRNA, bin6.fa_assembly.RAST.CDS.362_mRNA, bin6.fa_assembly.RAST.CDS.1994, bin6.fa_assembly.RAST.CDS.330, bin6.fa_assembly.RAST.CDS.2022_mRNA, bin6.fa_assembly.RAST.CDS.2183, bin6.fa_assembly.RAST.CDS.2021, bin6.fa_assembly.RAST.CDS.558, bin6.fa_assembly.RAST.CDS.182_mRNA, bin6.fa_assembly.RAST.CDS.2247_mRNA, bin6.fa_assembly.RAST.CDS.2247, bin6.fa_assembly.RAST.CDS.1792, bin6.fa_assembly.RAST.CDS.1792_mRNA, bin6.fa_assembly.RAST.CDS.168, bin6.fa_assembly.RAST.CDS.1744_mRNA, bin6.fa_assembly.RAST.CDS.1927, bin6.fa_assembly.RAST.CDS.1493, bin6.fa_assembly.RAST.CDS.692, bin6.fa_assembly.RAST.CDS.1229, bin6.fa_assembly.RAST.CDS.997_mRNA, bin6.fa_assembly.RAST.CDS.418_mRNA, bin6.fa_assembly.RAST.CDS.2072, bin6.fa_assembly.RAST.CDS.123_mRNA, bin6.fa_assembly.RAST.CDS.2072_mRNA, bin6.fa_assembly.RAST.CDS.83, bin6.fa_assembly.RAST.CDS.29, bin6.fa_assembly.RAST.CDS.1780, bin6.fa_assembly.RAST.CDS.418, bin6.fa_assembly.RAST.CDS.1720_mRNA, bin6.fa_assembly.RAST.CDS.123, bin6.fa_assembly.RAST.CDS.2190_mRNA, bin6.fa_assembly.RAST.CDS.799_mRNA, bin6.fa_assembly.RAST.CDS.997, bin6.fa_assembly.RAST.CDS.468, bin6.fa_assembly.RAST.CDS.102_mRNA, bin6.fa_assembly.RAST.CDS.1927_mRNA, bin6.fa_assembly.RAST.CDS.1493_mRNA, bin6.fa_assembly.RAST.CDS.1744, bin6.fa_assembly.RAST.CDS.168_mRNA, bin6.fa_assembly.RAST.CDS.1229_mRNA, bin6.fa_assembly.RAST.CDS.1720, bin6.fa_assembly.RAST.CDS.692_mRNA, bin6.fa_assembly.RAST.CDS.2190, bin6.fa_assembly.RAST.CDS.29_mRNA, bin6.fa_assembly.RAST.CDS.102, bin6.fa_assembly.RAST.CDS.468_mRNA, bin6.fa_assembly.RAST.CDS.799, bin6.fa_assembly.RAST.CDS.1780_mRNA, bin6.fa_assembly.RAST.CDS.83_mRNA, bin6.fa_assembly.RAST.CDS.1377, bin6.fa_assembly.RAST.CDS.1377_mRNA, bin6.fa_assembly.RAST.CDS.1375, bin6.fa_assembly.RAST.CDS.1379, bin6.fa_assembly.RAST.CDS.2373_mRNA, bin6.fa_assembly.RAST.CDS.1071_mRNA, bin6.fa_assembly.RAST.CDS.305, bin6.fa_assembly.RAST.CDS.2373, bin6.fa_assembly.RAST.CDS.305_mRNA, bin6.fa_assembly.RAST.CDS.1379_mRNA, bin6.fa_assembly.RAST.CDS.1071, bin6.fa_assembly.RAST.CDS.1685_mRNA, bin6.fa_assembly.RAST.CDS.1685, bin6.fa_assembly.RAST.CDS.1978, bin6.fa_assembly.RAST.CDS.1612_mRNA, bin6.fa_assembly.RAST.CDS.1611, bin6.fa_assembly.RAST.CDS.1978_mRNA, bin6.fa_assembly.RAST.CDS.1611_mRNA, bin6.fa_assembly.RAST.CDS.1612, bin6.fa_assembly.RAST.CDS.82, bin6.fa_assembly.RAST.CDS.82_mRNA, bin6.fa_assembly.RAST.CDS.394, bin6.fa_assembly.RAST.CDS.999_mRNA, bin6.fa_assembly.RAST.CDS.1658, bin6.fa_assembly.RAST.CDS.194, bin6.fa_assembly.RAST.CDS.1864, bin6.fa_assembly.RAST.CDS.1658_mRNA, bin6.fa_assembly.RAST.CDS.999, bin6.fa_assembly.RAST.CDS.1176_mRNA, bin6.fa_assembly.RAST.CDS.1513, bin6.fa_assembly.RAST.CDS.122_mRNA, bin6.fa_assembly.RAST.CDS.1513_mRNA, bin6.fa_assembly.RAST.CDS.335_mRNA, bin6.fa_assembly.RAST.CDS.194_mRNA, bin6.fa_assembly.RAST.CDS.1864_mRNA, bin6.fa_assembly.RAST.CDS.1176, bin6.fa_assembly.RAST.CDS.122, bin6.fa_assembly.RAST.CDS.335, bin6.fa_assembly.RAST.CDS.2388_mRNA, bin6.fa_assembly.RAST.CDS.1278, bin6.fa_assembly.RAST.CDS.1278_mRNA, bin6.fa_assembly.RAST.CDS.2388, bin6.fa_assembly.RAST.CDS.1013_mRNA, bin6.fa_assembly.RAST.CDS.1013, bin6.fa_assembly.RAST.CDS.1833_mRNA, bin6.fa_assembly.RAST.CDS.1833